One subsystem of SRR9219958.asm1 (Gibbons-Lab/2021_microbiome_course_data), a genome-scale metabolic model of an organism or community that the file does not name: 7 reactions and 12 genes.
The model file names no subsystems; reactions are grouped by the subsystem or pathway that their identifiers have in BiGG, VMH, KEGG or MetaCyc, so a group may be only a fragment of its pathway.

1. Aminoacetone:oxygen oxidoreductase(deaminating)(flavin-containing), EC 1.4.3.21, 1.4.3.4, 1.4.3.6
   Aminoacetone + H2O + O2 => Hydrogen peroxide + Methylglyoxal + Ammonium  (cytosol)
   Rhea 28186, 28187; KEGG R02529; MetaNetX MNXR95149

2. Aldose reductase (methylglyoxal), EC 1.1.1.-
   H+ + Methylglyoxal + NADPH => Acetol cytosol + NADP+  (cytosol)
   Genes: k141_108_30 or k141_160_10 or k141_161_8 or k141_169_13 or k141_25_25 or k141_30_24 or k141_75_12
   Rhea 27986, 27987; KEGG R02528; MetaNetX MNXR95788

3. D-Lactaldehyde:NAD+ 1-oxidoreductase, EC 1.1.1.78, 1.1.1.79
   H+ + Methylglyoxal + NADH => D-Lactaldehyde + NAD+  (cytosol)
   Genes: k141_0_13 or k141_108_30 or k141_25_25
   Rhea 24528, 24529; KEGG R02527; MetaNetX MNXR101008

4. Lacaldehyde reductase (R-propane-1,2-diol forming), EC 1.1.1.77
   H+ + D-Lactaldehyde + NADH <=> (R)-Propane-1,2-diol + NAD+  (cytosol)
   Genes: k141_25_25
   Rhea 23872, 23873; KEGG R03080; MetaNetX MNXR95713

5. Lactoylglutathione lyase, EC 4.4.1.5
   Reduced glutathione + Methylglyoxal => (R)-S-Lactoylglutathione  (cytosol)
   Genes: k141_141_17 or k141_35_32
   Rhea 19069, 19070; KEGG R02530; MetaNetX MNXR100355

6. Hydroxyacylglutathione hydrolase, EC 3.1.2.6
   H2O + (R)-S-Lactoylglutathione => Reduced glutathione + H+ + D-Lactate  (cytosol)
   Genes: k141_74_24
   Rhea 25245, 25246; KEGG R01736; MetaNetX MNXR100353

7. Methylglyoxal synthase, EC 4.2.3.3
   Dihydroxyacetone phosphate => Methylglyoxal + Phosphate  (cytosol)
   Genes: k141_17_2 (can also be spontaneous)
   Rhea 17937, 17938; KEGG R01016; MetaNetX MNXR101551

Subsystem: Methylglyoxal Metabolism